One subsystem of Bacillus subtilis 168 iYO844; starch-helper test configuration (mifne/co-cultivation-metabolic-atlas), a genome-scale metabolic model of Bacillus subtilis subsp. subtilis str. 168: 3 reactions and 1 gene.
The model file names no subsystems; reactions are grouped by the subsystem or pathway that their identifiers have in BiGG, VMH, KEGG or MetaCyc, so a group may be only a fragment of its pathway.

1. Geranylgeranyltranstransferase, EC 2.5.1.81
   Geranylgeranyl diphosphate + Isopentenyl diphosphate → All trans Pentaprenyl diphosphate + Diphosphate  (cytosol)

2. Trans pentaprenyltranstransferase, EC 2.5.1.-
   Isopentenyl diphosphate + All trans Pentaprenyl diphosphate → All trans Hexaprenyl diphosphate + Diphosphate  (cytosol)

3. Hydroxymethylglutaryl-CoA lyase, EC 4.1.3.4
   Hydroxymethylglutaryl CoA → Acetoacetate + Acetyl-CoA  (cytosol)
   Genes: ldeG

Subsystem: Terpenoid backbone biosynthesis